AGORA2 Pseudomonas fluorescens NCIMB 11764: Propanoate metabolism
Organism: Pseudomonas fluorescens NCIMB 11764
9 reactions and 22 genes.
Reactions are grouped by the subsystem they have in other AGORA2 strains.

- Acetoacetate + ATP + CoA → Acetoacetyl-CoA + AMP + Diphosphate in the cytoplasm. Acetoacetyl Coenzyme A:Acetate Coa-Transferase (EC 6.2.1.16), encoded by B723_RS19350 or B723_RS26005 or ((B723_RS29725 or B723_RS27680 or B723_RS29025 or B723_RS19705 or B723_RS23705 or B723_RS20060 or B723_RS26005 or B723_RS27305 or B723_RS29720) and B723_RS26410).
- Succinyl-CoA ⇌ (R)-methylmalonyl-CoA(5-) in the cytoplasm. Methylmalonyl-CoA mutase (EC 5.4.99.2), encoded by B723_RS21855.
- ATP + CoA + Propionate → ADP + phosphate + Propanoyl-CoA in the cytoplasm. Acetate Coenzyme A Ligase (ADP-Forming) (EC 6.2.1.13), encoded by (B723_RS19850 or B723_RS22010 or B723_RS29450 or B723_RS00175) and unknown gene.
- H2O + Oxaloacetate + Propanoyl-CoA → 2-methylcitrate(3-) + CoA + H+ in the cytoplasm. 2-Methylcitrate Synthase (EC 2.3.3.5), encoded by B723_RS14870.
- 2-methylcitrate(3-) → (Z)-but-2-ene-1,2,3-tricarboxylate + H2O in the cytoplasm. 2-methylcitrate dehydratase (EC 4.2.1.79), encoded by B723_RS14885 or B723_RS14875.
- (Z)-but-2-ene-1,2,3-tricarboxylate + H2O → (2S,3R)-3-hydroxybutane-1,2,3-tricarboxylate in the cytoplasm. 2-methylisocitrate dehydratase (EC 4.2.1.99), no gene assigned.
- (2S,3R)-3-hydroxybutane-1,2,3-tricarboxylate ⇌ Pyruvate + Succinate in the cytoplasm. methylisocitrate lyase (EC 4.1.3.30), encoded by B723_RS14865.
- phosphate + Propanoyl-CoA → CoA + Propanoyl phosphate in the cytoplasm. Phosphate acetyltransferase (EC 2.3.1.8), encoded by B723_RS09855.
- ADP + Propanoyl phosphate ⇌ ATP + Propionate in the cytoplasm. Propionate kinase (EC 2.7.2.1), encoded by B723_RS19885.

Genes: B723_RS19350, B723_RS26005, B723_RS29725, B723_RS27680, B723_RS29025, B723_RS19705, B723_RS23705, B723_RS20060, B723_RS27305, B723_RS29720, B723_RS26410, B723_RS19850, B723_RS22010, B723_RS29450, B723_RS00175, B723_RS14885, B723_RS14875, B723_RS14865, B723_RS14870, B723_RS21855, B723_RS19885, B723_RS09855